One subsystem of Male whole body metabolic reconstruction, Harvey. (Digital-Metabolic-Twin-Centre/gpuGEM), a genome-scale metabolic model of Homo sapiens: 47122 reactions and 439 genes (part 206 of 230).
The model file names no subsystems; reactions are grouped by the subsystem or pathway that their identifiers have in BiGG, VMH, KEGG or MetaCyc, so a group may be only a fragment of its pathway.

reaction | equation | compartment | EC | gene rule | PMID
Kidney_EX_leuktrF4(e)_[bc] | leuktrF4 [bc] → Kidney_leuktrF4 [extracellular space] | several | - | - | -
Kidney_EX_leuktrF4(e)_[bcK] | Kidney_leuktrF4 [extracellular space] → Kidney_leuktrF4 [bcK] | several | - | - | -
Kidney_EX_leuktrF4[bcK]_[bc] | Kidney_leuktrF4 [bcK] → leuktrF4 [bc] | several | - | - | -
Colon_EX_leuktrF4(e)_[bc] | leuktrF4 [bc] → Colon_leuktrF4 [extracellular space] | several | - | - | -
Colon_LEUKTRF4t | Colon_leuktrF4 [extracellular space] ⇌ Colon_leuktrF4 [cytosol] | several | - | SLC22A10 | -
Liver_EX_leuktrF4(e)_[bc] | Liver_leuktrF4 [extracellular space] ⇌ leuktrF4 [bc] | several | - | - | -
Kidney_EX_leuktrF4(e)_[u] | Kidney_leuktrF4 [extracellular space] → leuktrF4 [compartment u] | several | - | - | -
Stomach_EX_co2(e)_[bc] | Stomach_co2 [extracellular space] → RBC_co2 [bc] | several | - | - | -
Stomach_EX_h2o(e)_[bc] | Stomach_h2o [extracellular space] ⇌ H2O [bc] | several | - | - | -
Stomach_EX_nh4(e)_[bc] | Stomach_nh4 [extracellular space] ⇌ Ammonium [bc] | several | - | - | -
Testis_10FTHFtm | Testis_10fthf [cytosol] ⇌ Testis_10fthf [mitochondrion] | several | - | - | -
Testis_24_25DHVITD3tm | Testis_2425dhvitd3 [mitochondrion] → Testis_2425dhvitd3 [cytosol] | several | - | - | -
Testis_24_25DHVITD3t | Testis_2425dhvitd3 [cytosol] → Testis_2425dhvitd3 [extracellular space] | several | - | - | -
Testis_25HVITD3tin_m | Testis_25hvitd3 [cytosol] → Testis_25hvitd3 [mitochondrion] | several | - | - | -
Testis_2MCITt | Testis_2mcit [cytosol] ⇌ Testis_2mcit [extracellular space] | several | - | - | -
Testis_3AIBtmi | Testis_3aib [mitochondrion] → Testis_3aib [cytosol] | several | - | ABAT or ABAT | -
Testis_4MPTNLte | Testis_4mptnl [cytosol] ⇌ Testis_4mptnl [extracellular space] | several | - | - | -
Testis_4MPTNLtm | Testis_4mptnl [cytosol] ⇌ Testis_4mptnl [mitochondrion] | several | - | - | -
Testis_5ADTSTSTERONEte | Testis_5adtststerone [extracellular space] ⇌ Testis_5adtststerone [cytosol] | several | - | - | -
Testis_5ADTSTSTERONEtr | Testis_5adtststerone [endoplasmic reticulum] ⇌ Testis_5adtststerone [cytosol] | several | - | - | -
Testis_5AOPtm | Testis_5aop [cytosol] ⇌ Testis_5aop [mitochondrion] | several | - | - | -
Testis_5MTHFt | Testis_5mthf [extracellular space] ⇌ Testis_5mthf [cytosol] | several | - | FOLR1 or FOLR1 or FOLR1 or FOLR1 or FOLR3 or FOLR1 or FOLR1 | -
Testis_5MTHFt2 | Testis_h2o [cytosol] + Testis_5mthf [extracellular space] ⇌ Testis_h2o [extracellular space] + Testis_5mthf [cytosol] | several | - | SLC19A1 or SLC19A1 | -
Testis_UREAt5 | Testis_h2o [extracellular space] + Testis_urea [extracellular space] ⇌ Testis_h2o [cytosol] + Testis_urea [cytosol] | several | - | SLC5A1 | -
Testis_H2Oter | Testis_h2o [cytosol] ⇌ Testis_h2o [endoplasmic reticulum] | several | - | - | -
Testis_H2Otg | Testis_h2o [cytosol] ⇌ Testis_h2o [Golgi apparatus] | several | - | - | -
Testis_H2Otly | Testis_h2o [cytosol] ⇌ Testis_h2o [compartment l] | several | - | - | -
Testis_H2OGLYAQPt | Testis_h2o [extracellular space] + Testis_glyc [extracellular space] ⇌ Testis_h2o [cytosol] + Testis_glyc [cytosol] | several | - | AQP3 or AQP7 or AQP9 or AQP10 | -
Testis_GLYCTDle | Testis_glyc [extracellular space] ⇌ Testis_glyc [cytosol] | several | - | - | -
Testis_H2Ot | Testis_h2o [extracellular space] ⇌ Testis_h2o [cytosol] | several | - | - | -
Testis_THMMPt4 | Testis_h2o [cytosol] + Testis_thmmp [extracellular space] ⇌ Testis_h2o [extracellular space] + Testis_thmmp [cytosol] | several | - | SLC19A1 or SLC19A1 | -
Testis_EX_h2o(e)_[bc] | Testis_h2o [extracellular space] ⇌ H2O [bc] | several | - | - | -
Testis_UREAtm | Testis_urea [cytosol] ⇌ Testis_urea [mitochondrion] | several | - | AQP9 | -
Testis_UREAt | Testis_urea [extracellular space] ⇌ Testis_urea [cytosol] | several | - | SLC5A1 | -
Testis_7THFtm | Testis_7thf [mitochondrion] → Testis_7thf [cytosol] | several | - | - | -
Testis_ACALDtr | Testis_acald [endoplasmic reticulum] ⇌ Testis_acald [cytosol] | several | - | - | -
Testis_ACALDt | Testis_acald [extracellular space] ⇌ Testis_acald [cytosol] | several | - | - | -
Testis_ACCOAtr | Testis_accoa [cytosol] ⇌ Testis_accoa [endoplasmic reticulum] | several | - | SLC33A1 | -
Testis_ACGALtlg | Testis_acgal [Golgi apparatus] ⇌ Testis_acgal [cytosol] | several | - | - | -
Testis_ACGALtr | Testis_acgal [cytosol] → Testis_acgal [extracellular space] | several | - | - | -
Testis_ACGALtly | Testis_acgal [compartment l] → Testis_acgal [cytosol] | several | - | - | -
Testis_ACGAMtly | Testis_acgam [compartment l] → Testis_acgam [cytosol] | several | - | - | -
Testis_ACGBGBSIDEtg | Testis_acgbgbside_hs [cytosol] ⇌ Testis_acgbgbside_hs [Golgi apparatus] | several | - | - | -
Testis_ACGBGBSIDEtl | Testis_acgbgbside_hs [cytosol] ⇌ Testis_acgbgbside_hs [compartment l] | several | - | - | -
Testis_ACNACNGAL14ACGLCGALGLUSIDEte | Testis_acnacngal14acglcgalgluside_hs [extracellular space] ⇌ Testis_acnacngal14acglcgalgluside_hs [cytosol] | several | - | - | -
Testis_ACNACNGAL14ACGLCGALGLUSIDEtg | Testis_acnacngal14acglcgalgluside_hs [Golgi apparatus] ⇌ Testis_acnacngal14acglcgalgluside_hs [cytosol] | several | - | - | -
Testis_ACtg | Testis_ac [cytosol] ⇌ Testis_ac [Golgi apparatus] | several | - | - | -
Testis_ADEt | Testis_ade [extracellular space] ⇌ Testis_ade [cytosol] | several | - | SLC29A2 | -
Testis_AMETt2m | Testis_amet [cytosol] + Testis_ahcys [mitochondrion] ⇌ Testis_ahcys [cytosol] + Testis_amet [mitochondrion] | several | - | SLC25A26 or SLC25A26 or SLC25A26 | -
Testis_ANDRSTRNtr | Testis_andrstrn [endoplasmic reticulum] ⇌ Testis_andrstrn [cytosol] | several | - | - | -
Testis_ARACHDCOAtx | Testis_arachdcoa [cytosol] ⇌ Testis_arachdcoa [compartment x] | several | - | - | -
Testis_ARACHt | Testis_arach [extracellular space] ⇌ Testis_arach [cytosol] | several | - | - | -
Testis_CERT2rt | Testis_gluside_hs [cytosol] ⇌ Testis_gluside_hs [endoplasmic reticulum] | several | - | CERT1 | -
Testis_CMPACNAtg | Testis_cmp [Golgi apparatus] + Testis_cmpacna [cytosol] ⇌ Testis_cmp [cytosol] + Testis_cmpacna [Golgi apparatus] | several | - | SLC35A1 | -
Testis_COt | Testis_co [cytosol] ⇌ Testis_co [extracellular space] | several | - | - | -
Testis_CRMPte | Testis_crmp_hs [cytosol] ⇌ Testis_crmp_hs [extracellular space] | several | - | - | -
Testis_CRVNCtr | Testis_crvnc [extracellular space] ⇌ Testis_crvnc [cytosol] | several | - | - | -
Testis_CSPG_At | Testis_cspg_a [Golgi apparatus] → Testis_cspg_a [extracellular space] | several | - | - | -
Testis_CSPG_Atly | Testis_cspg_a [extracellular space] → Testis_cspg_a [compartment l] | several | - | - | -
Testis_CSPG_Btly | Testis_cspg_b [extracellular space] → Testis_cspg_b [compartment l] | several | - | - | -
Testis_CSPG_Dt | Testis_cspg_d [Golgi apparatus] → Testis_cspg_d [extracellular space] | several | - | - | -
Testis_CSPG_Etly | Testis_cspg_e [extracellular space] → Testis_cspg_e [compartment l] | several | - | - | -
Testis_DECDPtm | Testis_decdp [cytosol] ⇌ Testis_decdp [mitochondrion] | several | - | - | -
Testis_DHEAtr | Testis_dhea [endoplasmic reticulum] ⇌ Testis_dhea [cytosol] | several | - | - | -
Testis_DINt | Testis_din [extracellular space] ⇌ Testis_din [cytosol] | several | - | SLC29A2 | -
Testis_DNDPt39m | Testis_dgdp [mitochondrion] + Testis_dutp [cytosol] → Testis_dgdp [cytosol] + Testis_dutp [mitochondrion] | several | - | SLC25A19 | -
Testis_DNDPt47m | Testis_dtdp [mitochondrion] + Testis_dttp [cytosol] → Testis_dttp [mitochondrion] + Testis_dtdp [cytosol] | several | - | SLC25A19 | -
Testis_DOLGLCP_Lter | 0.1 Testis_dolglcp_L [cytosol] → 0.1 Testis_dolglcp_L [endoplasmic reticulum] | several | - | - | -
Testis_DOLICHOL_Lter | 0.1 Testis_dolichol_L [endoplasmic reticulum] ⇌ 0.1 Testis_dolichol_L [cytosol] | several | - | - | -
Testis_HMR_9720 | Testis_dolichol_L [cytosol] → Testis_dolichol_L [extracellular space] | several | - | - | -
Testis_DRIBt | Testis_drib [cytosol] ⇌ Testis_drib [extracellular space] | several | - | - | -
Testis_DURIt | Testis_duri [extracellular space] ⇌ Testis_duri [cytosol] | several | - | SLC29A2 | -
Testis_ESTRADIOLt | Testis_estradiol [extracellular space] ⇌ Testis_estradiol [cytosol] | several | - | - | -
Testis_ESTRADIOLtr | Testis_estradiol [endoplasmic reticulum] ⇌ Testis_estradiol [cytosol] | several | - | - | -
Testis_ESTRIOLtr | Testis_estriol [endoplasmic reticulum] ⇌ Testis_estriol [cytosol] | several | - | - | -
Testis_ESTRONEtr | Testis_estrone [endoplasmic reticulum] ⇌ Testis_estrone [cytosol] | several | - | - | -
Testis_FE2t | Testis_fe2 [extracellular space] → Testis_fe2 [cytosol] | several | - | - | -
Testis_FUCACNGALACGLCGALGLUSIDEte | Testis_fucacngalacglcgalgluside_hs [extracellular space] ⇌ Testis_fucacngalacglcgalgluside_hs [cytosol] | several | - | - | -
Testis_FUCACNGALACGLCGALGLUSIDEtg | Testis_fucacngalacglcgalgluside_hs [Golgi apparatus] ⇌ Testis_fucacngalacglcgalgluside_hs [cytosol] | several | - | - | -
Testis_FUCGALFUCGALACGLCGALGLUSIDEte | Testis_fucgalfucgalacglcgalgluside_hs [extracellular space] ⇌ Testis_fucgalfucgalacglcgalgluside_hs [cytosol] | several | - | - | -
Testis_GALGALFUCFUCGALACGLCGALACGLCGAL14ACGLCGALGLUSIDEte | Testis_galgalfucfucgalacglcgalacglcgal14acglcgalgluside_hs [extracellular space] ⇌ Testis_galgalfucfucgalacglcgalacglcgal14acglcgalgluside_hs [cytosol] | several | - | - | -
Testis_GALGALFUCFUCGALACGLCGALACGLCGAL14ACGLCGALGLUSIDEtg | Testis_galgalfucfucgalacglcgalacglcgal14acglcgalgluside_hs [Golgi apparatus] ⇌ Testis_galgalfucfucgalacglcgalacglcgal14acglcgalgluside_hs [cytosol] | several | - | - | -
Testis_GALSIDEtg | Testis_galside_hs [cytosol] ⇌ Testis_galside_hs [Golgi apparatus] | several | - | - | -
Testis_GALtly | Testis_gal [compartment l] → Testis_gal [cytosol] | several | - | - | -
Testis_GBSIDEte | Testis_gbside_hs [cytosol] ⇌ Testis_gbside_hs [extracellular space] | several | - | - | -
Testis_GBSIDEtl | Testis_gbside_hs [cytosol] ⇌ Testis_gbside_hs [compartment l] | several | - | - | -
Testis_GGLUCT | Testis_gluala [extracellular space] → Testis_ala_L [cytosol] + Testis_5oxpro [cytosol] | several | - | GGCT | -
Testis_GLACter | Testis_glac [cytosol] ⇌ Testis_glac [endoplasmic reticulum] | several | - | - | -
Testis_GLXtm | Testis_glx [cytosol] ⇌ Testis_glx [mitochondrion] | several | - | - | -
Testis_GLYC3Ptm | Testis_glyc3p [cytosol] → Testis_glyc3p [mitochondrion] | several | - | - | -
Testis_GQ1BALPHAte | Testis_gq1balpha_hs [cytosol] ⇌ Testis_gq1balpha_hs [extracellular space] | several | - | - | -
Testis_GTHRDtr | Testis_gthrd [cytosol] ⇌ Testis_gthrd [endoplasmic reticulum] | several | - | - | -
Testis_H2O2tm | Testis_h2o2 [cytosol] → Testis_h2o2 [mitochondrion] | several | - | - | -
Testis_HMGCOAtx | Testis_hmgcoa [cytosol] ⇌ Testis_hmgcoa [compartment x] | several | - | - | -
Testis_HSAT1ly | Testis_accoa [cytosol] + Testis_hs_deg2 [compartment l] → Testis_coa [cytosol] + Testis_h [compartment l] + Testis_hs_deg3 [compartment l] | several | - | - | -
Testis_COAtr | Testis_coa [cytosol] ⇌ Testis_coa [endoplasmic reticulum] | several | - | - | -
Testis_HSAT2ly | Testis_accoa [cytosol] + Testis_hs_deg7 [compartment l] → Testis_coa [cytosol] + Testis_h [compartment l] + Testis_hs_deg8 [compartment l] | several | - | - | -
Testis_HSAT3ly | Testis_accoa [cytosol] + Testis_hs_deg13 [compartment l] → Testis_coa [cytosol] + Testis_h [compartment l] + Testis_hs_deg14 [compartment l] | several | - | - | -
Testis_HSAT4ly | Testis_accoa [cytosol] + Testis_hs_deg19 [compartment l] → Testis_coa [cytosol] + Testis_h [compartment l] + Testis_hs_deg20 [compartment l] | several | - | - | -
Testis_HSPGt | Testis_hspg [Golgi apparatus] → Testis_hspg [extracellular space] | several | - | - | -
Testis_HSPGtly | Testis_hspg [extracellular space] → Testis_hspg [compartment l] | several | - | - | -
Testis_KSII_CORE2t | Testis_ksii_core2 [Golgi apparatus] → Testis_ksii_core2 [extracellular space] | several | - | - | -
Testis_LNLNCAt | Testis_lnlnca [extracellular space] ⇌ Testis_lnlnca [cytosol] | several | - | SLC27A5 | -
Testis_MAGt | Testis_mag_hs [extracellular space] ⇌ Testis_mag_hs [cytosol] | several | - | - | -
Testis_MALTt1r | Testis_malt [cytosol] ⇌ Testis_malt [extracellular space] | several | - | SLC2A3 | -
Testis_NACASPtm | Testis_Nacasp [mitochondrion] → Testis_Nacasp [cytosol] | several | - | - | -
Testis_NADHtru | Testis_nadh [cytosol] → Testis_nadh [endoplasmic reticulum] | several | - | - | -
Testis_NADPHtru | Testis_nadph [cytosol] → Testis_nadph [endoplasmic reticulum] | several | - | - | -
Testis_NADPHtxu | Testis_nadph [cytosol] → Testis_nadph [compartment x] | several | - | - | -
Testis_NADPtru | Testis_nadp [endoplasmic reticulum] → Testis_nadp [cytosol] | several | - | - | -
Testis_NADPtxu | Testis_nadp [compartment x] → Testis_nadp [cytosol] | several | - | - | -
Testis_NADtru | Testis_nad [endoplasmic reticulum] → Testis_nad [cytosol] | several | - | - | -
Testis_NOt | Testis_no [extracellular space] ⇌ Testis_no [cytosol] | several | - | - | -
Testis_O2St | Testis_o2s [cytosol] ⇌ Testis_o2s [extracellular space] | several | - | - | -
Testis_EX_o2s(e)_[bc] | Testis_o2s [extracellular space] → Superoxide anion [bc] | several | - | - | -
Testis_OCCOAtx | Testis_occoa [cytosol] ⇌ Testis_occoa [compartment x] | several | - | - | -
Testis_PAPStg | Testis_paps [cytosol] ⇌ Testis_paps [Golgi apparatus] | several | - | SLC35B2 | -
Testis_PAPtg | Testis_pap [Golgi apparatus] → Testis_pap [cytosol] | several | - | - | -
Testis_PEt | Testis_pe_hs [extracellular space] ⇌ Testis_pe_hs [cytosol] | several | - | - | -
Testis_PE_HStm | Testis_pe_hs [cytosol] ⇌ Testis_pe_hs [mitochondrion] | several | - | - | -
Testis_PHEMEtm | Testis_pheme [mitochondrion] ⇌ Testis_pheme [cytosol] | several | - | - | -
Testis_PHEMEe | Testis_pheme [cytosol] → Testis_pheme [extracellular space] | several | - | SLC46A1 or FLVCR1 | -
Testis_PItg | Testis_pi [Golgi apparatus] → Testis_pi [cytosol] | several | - | - | -
Testis_PPPG9tm | Testis_pppg9 [cytosol] ⇌ Testis_pppg9 [mitochondrion] | several | - | - | -
Testis_PRGNLONEtm | Testis_prgnlone [cytosol] ⇌ Testis_prgnlone [mitochondrion] | several | - | - | -
Testis_PRGNLONEtr | Testis_prgnlone [cytosol] ⇌ Testis_prgnlone [endoplasmic reticulum] | several | - | - | -
Testis_PRGSTRNt | Testis_prgstrn [cytosol] ⇌ Testis_prgstrn [extracellular space] | several | - | - | -
Testis_EX_prgstrn(e)_[bc] | Testis_prgstrn [extracellular space] ⇌ prgstrn [bc] | several | - | - | -
Kidney_EX_prgstrn(e)_[bc] | prgstrn [bc] → Kidney_prgstrn [extracellular space] | several | - | - | -
Kidney_EX_prgstrn(e)_[bcK] | Kidney_prgstrn [extracellular space] → Kidney_prgstrn [bcK] | several | - | - | -
Kidney_EX_prgstrn[bcK]_[bc] | Kidney_prgstrn [bcK] → prgstrn [bc] | several | - | - | -
BBB_PRGSTRN[CSF]upt | prgstrn [bc] → prgstrn [csf] | several | - | - | -
BBB_PRGSTRN[CSF]exp | prgstrn [csf] → prgstrn [bc] | several | - | - | -
Kidney_EX_prgstrn(e)_[u] | Kidney_prgstrn [extracellular space] → prgstrn [compartment u] | several | - | - | -
Testis_RAtn3 | Testis_13_cis_retn [cytosol] ⇌ Testis_13_cis_retn [nucleus] | several | - | - | -
Testis_RTOTAL2t | Testis_Rtotal2 [extracellular space] ⇌ Testis_Rtotal2 [cytosol] | several | - | - | -
Testis_RTOTALt | Testis_Rtotal [extracellular space] ⇌ Testis_Rtotal [cytosol] | several | - | - | -
Testis_Rtotaltl | Testis_Rtotal [cytosol] ⇌ Testis_Rtotal [compartment l] | several | - | - | -
Testis_Rtotalter | Testis_Rtotal [cytosol] ⇌ Testis_Rtotal [endoplasmic reticulum] | several | - | - | -
Testis_SARCStp | Testis_sarcs [cytosol] → Testis_sarcs [compartment x] | several | - | - | -
Testis_Ser_Thrtg | Testis_Ser_Thr [Golgi apparatus] ⇌ Testis_Ser_Thr [compartment l] | several | - | - | -
Testis_SGALSIDEtg | Testis_sgalside_hs [cytosol] ⇌ Testis_sgalside_hs [Golgi apparatus] | several | - | - | -
Testis_SGALSIDEtl | Testis_sgalside_hs [cytosol] ⇌ Testis_sgalside_hs [compartment l] | several | - | - | -
Testis_SPHGNtr | Testis_sphgn [endoplasmic reticulum] ⇌ Testis_sphgn [cytosol] | several | - | - | -
Testis_SPHINGStl | Testis_sphings [cytosol] ⇌ Testis_sphings [compartment l] | several | - | - | -
Testis_STRDNCt | Testis_strdnc [extracellular space] ⇌ Testis_strdnc [cytosol] | several | - | - | -
Testis_TAGt | Testis_tag_hs [extracellular space] ⇌ Testis_tag_hs [cytosol] | several | - | - | -
Testis_THFtm | Testis_thf [cytosol] ⇌ Testis_thf [mitochondrion] | several | - | - | -
Testis_TMNDNCt | Testis_tmndnc [extracellular space] ⇌ Testis_tmndnc [cytosol] | several | - | - | -
Testis_UDPACGALtl | Testis_udpacgal [cytosol] ⇌ Testis_udpacgal [compartment l] | several | - | - | -
Testis_UDPXYLter | Testis_ump [endoplasmic reticulum] + Testis_udpxyl [cytosol] ⇌ Testis_ump [cytosol] + Testis_udpxyl [endoplasmic reticulum] | several | - | - | -
Testis_UDPGALtg | Testis_udpgal [cytosol] + Testis_ump [Golgi apparatus] ⇌ Testis_udpgal [Golgi apparatus] + Testis_ump [cytosol] | several | - | SLC35A2 | -
Testis_UDPGLCAtg | Testis_udpglcur [Golgi apparatus] + Testis_ump [cytosol] ⇌ Testis_udpglcur [cytosol] + Testis_ump [Golgi apparatus] | several | - | - | -
Testis_HAS1 | Testis_uacgam [cytosol] + Testis_udpglcur [cytosol] → 2 Testis_h [cytosol] + 2 Testis_udp [cytosol] + Testis_ha_pre1 [extracellular space] | several | - | HAS3 or HAS1 or HAS3 or HAS2 | -
Testis_HAS2 | Testis_ha_pre1 [extracellular space] + Testis_uacgam [cytosol] + Testis_udpglcur [cytosol] → 2 Testis_h [cytosol] + 2 Testis_udp [cytosol] + Testis_ha [extracellular space] | several | - | HAS3 or HAS1 or HAS3 or HAS2 | -
Testis_HAtly | Testis_ha [extracellular space] → Testis_ha [compartment l] | several | - | - | -
Testis_UDPtl | Testis_udp [cytosol] ⇌ Testis_udp [compartment l] | several | - | - | -
Testis_UDPGLCURtr | Testis_udpglcur [extracellular space] ⇌ Testis_udpglcur [cytosol] | several | - | - | -
Testis_UDPXYLtg | Testis_ump [Golgi apparatus] + Testis_udpxyl [cytosol] ⇌ Testis_ump [cytosol] + Testis_udpxyl [Golgi apparatus] | several | - | SLC35B4 | -
Testis_UGALNACtg | Testis_ump [Golgi apparatus] + Testis_udpacgal [cytosol] ⇌ Testis_udpacgal [Golgi apparatus] + Testis_ump [cytosol] | several | - | SLC35A2 | -
Testis_UGLCNACtg | Testis_uacgam [cytosol] + Testis_ump [Golgi apparatus] ⇌ Testis_uacgam [Golgi apparatus] + Testis_ump [cytosol] | several | - | SLC35D2 | -
Testis_XOL27OHtm | Testis_xol27oh [endoplasmic reticulum] ⇌ Testis_xol27oh [mitochondrion] | several | - | - | -
Testis_XOLEST2te | Testis_xolest2_hs [extracellular space] ⇌ Testis_xolest2_hs [cytosol] | several | - | - | -
Testis_XOLTRI24tc | Testis_xoltri24 [endoplasmic reticulum] ⇌ Testis_xoltri24 [cytosol] | several | - | - | -
Testis_XOLTRI24te | Testis_xoltri24 [cytosol] ⇌ Testis_xoltri24 [extracellular space] | several | - | - | -
Testis_XOLTRI27tc | Testis_xoltri27 [endoplasmic reticulum] ⇌ Testis_xoltri27 [cytosol] | several | - | - | -
Testis_XOLTRI27te | Testis_xoltri27 [cytosol] ⇌ Testis_xoltri27 [extracellular space] | several | - | - | -
Testis_XSERtg | Testis_xser [endoplasmic reticulum] → Testis_xser [Golgi apparatus] | several | - | - | -
Testis_XYLtly | Testis_xyl_D [compartment l] → Testis_xyl_D [cytosol] | several | - | - | -
Testis_XYLt | Testis_xyl_D [extracellular space] ⇌ Testis_xyl_D [cytosol] | several | - | - | -
Testis_r0801 | Testis_gtp [cytosol] + Testis_gdp [mitochondrion] ⇌ Testis_gdp [cytosol] + Testis_gtp [mitochondrion] | several | - | SLC25A6 | -
Testis_GDPtg | Testis_gdp [cytosol] ⇌ Testis_gdp [Golgi apparatus] | several | - | - | -
Testis_r0818 | Testis_dump [mitochondrion] → Testis_dump [cytosol] | several | - | - | -
Testis_r0940 | Testis_HC00250 [cytosol] ⇌ Testis_HC00250 [extracellular space] | several | - | - | -
Testis_r0944 | Testis_spmd [cytosol] ⇌ Testis_spmd [extracellular space] | several | - | - | -
Testis_r0954 | Testis_mev_R [cytosol] ⇌ Testis_mev_R [compartment x] | several | - | SLC16A1 | -
Testis_r1030 | Testis_C02470 [cytosol] ⇌ Testis_C02470 [extracellular space] | several | - | - | -
Testis_r1051 | Testis_chsterol [compartment l] ⇌ Testis_chsterol [endoplasmic reticulum] | several | - | - | -
Testis_r1117 | Testis_dtmp [cytosol] ⇌ Testis_dtmp [mitochondrion] | several | - | - | -
Testis_r1150 | Testis_pi [compartment l] → Testis_pi [cytosol] | several | - | - | -
Testis_r1292 | Testis_ppcoa [cytosol] ⇌ Testis_ppcoa [compartment x] | several | - | - | -
Testis_r1421 | Testis_fald [extracellular space] ⇌ Testis_fald [cytosol] | several | - | - | -
Testis_HMR_3867 | Testis_fald [cytosol] ⇌ Testis_fald [compartment x] | several | - | - | -
Testis_r1468 | Testis_hdcoa [cytosol] ⇌ Testis_hdcoa [mitochondrion] | several | - | - | -
Testis_r2472 | Testis_pi [mitochondrion] + Testis_glyc3p [cytosol] → Testis_pi [cytosol] + Testis_glyc3p [mitochondrion] | several | - | SLC37A1 | -
Testis_r2473 | Testis_pi [endoplasmic reticulum] + Testis_g6p [cytosol] → Testis_pi [cytosol] + Testis_g6p [endoplasmic reticulum] | several | - | SLC37A4 | -
Testis_3HBCOARc | Testis_3hbcoa_R [mitochondrion] ⇌ Testis_3hbcoa_R [cytosol] | several | - | DBI | -
Testis_BCRNe | Testis_3bcrn [cytosol] → Testis_3bcrn [extracellular space] | several | - | - | -
Testis_PCHOLHSTDe | Testis_pchol_hs [cytosol] → Testis_pchol_hs [extracellular space] | several | - | - | -
Testis_3AIB_Dtm | Testis_3aib_D [cytosol] ⇌ Testis_3aib_D [mitochondrion] | several | - | - | -
Testis_DCTPtm | Testis_dctp [cytosol] → Testis_dctp [mitochondrion] | several | - | - | -
Testis_DGTPtm | Testis_dgtp [cytosol] → Testis_dgtp [mitochondrion] | several | - | - | -
Testis_DHAPtc | Testis_dhap [mitochondrion] → Testis_dhap [cytosol] | several | - | - | -
Testis_FE3MTP1 | Testis_fe3 [cytosol] → Testis_fe3 [extracellular space] | several | - | SLC40A1 | -
Testis_FRDPtcr | Testis_frdp [cytosol] ⇌ Testis_frdp [endoplasmic reticulum] | several | - | - | -
Testis_SPRMTDe | Testis_sprm [extracellular space] ⇌ Testis_sprm [cytosol] | several | - | SLC22A1 | -
Testis_AICARte | Testis_aicar [extracellular space] ⇌ Testis_aicar [cytosol] | several | - | - | -
Testis_CBASPte | Testis_cbasp [extracellular space] ⇌ Testis_cbasp [cytosol] | several | - | - | -
Testis_IDOURte | Testis_idour [extracellular space] ⇌ Testis_idour [cytosol] | several | - | - | -
Testis_GUDACtr2 | Testis_gudac [extracellular space] ⇌ Testis_gudac [cytosol] | several | - | - | -
Testis_3ANTHRNtr | Testis_3hanthrn [extracellular space] ⇌ Testis_3hanthrn [cytosol] | several | - | - | -
Testis_DCMPtr | Testis_dcmp [extracellular space] ⇌ Testis_dcmp [cytosol] | several | - | - | -
Testis_DCMPtm | Testis_dcmp [mitochondrion] ⇌ Testis_dcmp [cytosol] | several | - | - | -
Testis_DMGLYtr | Testis_dmgly [extracellular space] ⇌ Testis_dmgly [cytosol] | several | - | - | -
Testis_ETHAMPtr | Testis_ethamp [extracellular space] ⇌ Testis_ethamp [cytosol] | several | - | - | -
Testis_HMR_9634 | Testis_ethamp [endoplasmic reticulum] ⇌ Testis_ethamp [cytosol] | several | - | - | -
Testis_G3PCtr | Testis_g3pc [extracellular space] ⇌ Testis_g3pc [cytosol] | several | - | - | -
Testis_GLCURtr | Testis_glcur [extracellular space] ⇌ Testis_glcur [cytosol] | several | - | - | -
Testis_GLCURter | Testis_glcur [cytosol] → Testis_glcur [endoplasmic reticulum] | several | - | - | -
Testis_IMPtr | Testis_imp [extracellular space] ⇌ Testis_imp [cytosol] | several | - | - | -
Testis_OROT5Ptr | Testis_orot5p [extracellular space] ⇌ Testis_orot5p [cytosol] | several | - | - | -
Testis_RETt | Testis_retinol [extracellular space] → Testis_retinol [cytosol] | several | - | (RBP4 and STRA6 and RBP1) or (RBP4 and STRA6 and RBP2) | -
Testis_r0963 | Testis_fol [extracellular space] → Testis_fol [cytosol] | several | - | FOLR1 or FOLR2 or FOLR3 | -
Testis_ARGSUCte | Testis_argsuc [cytosol] → Testis_argsuc [extracellular space] | several | - | - | -
Testis_3UIBtd | Testis_3uib [cytosol] ⇌ Testis_3uib [extracellular space] | several | - | - | -
Testis_4AABUTNt | Testis_4aabutn [extracellular space] ⇌ Testis_4aabutn [cytosol] | several | - | - | -
Testis_7DHCHSTEROLtd | Testis_7dhchsterol [cytosol] ⇌ Testis_7dhchsterol [extracellular space] | several | - | - | -
Testis_C11695td | Testis_C11695 [cytosol] ⇌ Testis_C11695 [extracellular space] | several | - | - | -
Testis_FORGLUt | Testis_forglu [cytosol] ⇌ Testis_forglu [extracellular space] | several | - | - | -
Testis_HGENTISt | Testis_hgentis [cytosol] ⇌ Testis_hgentis [extracellular space] | several | - | - | -
Testis_HMCRNt | Testis_hmcr [cytosol] ⇌ Testis_hmcr [extracellular space] | several | - | - | -
Testis_HXCOAte | Testis_hxcoa [cytosol] ⇌ Testis_hxcoa [extracellular space] | several | - | - | -
Testis_MEV_Rt | Testis_mev_R [cytosol] ⇌ Testis_mev_R [extracellular space] | several | - | - | -
Testis_pac | Testis_pac [cytosol] ⇌ Testis_pac [extracellular space] | several | - | - | -
Testis_ACHOMtm | Testis_achom_L [mitochondrion] ⇌ Testis_achom_L [cytosol] | several | - | - | -
Testis_ACHOMte | Testis_achom_L [cytosol] ⇌ Testis_achom_L [extracellular space] | several | - | - | -
Testis_NORMETEt | Testis_normete_L [extracellular space] ⇌ Testis_normete_L [cytosol] | several | - | - | -
Testis_MEPIt | Testis_mepi [extracellular space] ⇌ Testis_mepi [cytosol] | several | - | - | -
Testis_TREt | Testis_tre [extracellular space] ⇌ Testis_tre [cytosol] | several | - | - | -
Testis_MALTTTRt | Testis_maltttr [extracellular space] ⇌ Testis_maltttr [cytosol] | several | - | - | -
Testis_PROGLyt | Testis_progly [cytosol] ⇌ Testis_progly [extracellular space] | several | - | - | -
Testis_THBPTt | Testis_thbpt [cytosol] ⇌ Testis_thbpt [extracellular space] | several | - | - | -
Testis_GLYCLTtm | Testis_glyclt [mitochondrion] ⇌ Testis_glyclt [cytosol] | several | - | - | -
Testis_PA_HStm | Testis_pa_hs [cytosol] ⇌ Testis_pa_hs [mitochondrion] | several | - | - | -
Testis_CE2512te | Testis_doco13ac [cytosol] ⇌ Testis_doco13ac [extracellular space] | several | - | - | -
Testis_ACNAMtr | Testis_acnam [cytosol] → Testis_acnam [extracellular space] | several | - | - | -
Testis_F1Ate | Testis_f1a [extracellular space] ⇌ Testis_f1a [compartment l] | several | - | - | -
Testis_PGP_hs_tm | Testis_pgp_hs [mitochondrion] ⇌ Testis_pgp_hs [cytosol] | several | - | - | -
Testis_CO2t | Testis_co2 [extracellular space] ⇌ Testis_co2 [cytosol] | several | - | - | -
Testis_CO2ter | Testis_co2 [cytosol] ⇌ Testis_co2 [endoplasmic reticulum] | several | - | - | -
Testis_CO2tg | Testis_co2 [cytosol] ⇌ Testis_co2 [Golgi apparatus] | several | - | - | -
Testis_CO2tp | Testis_co2 [cytosol] ⇌ Testis_co2 [compartment x] | several | - | - | -
Testis_CO2tm | Testis_co2 [cytosol] ⇌ Testis_co2 [mitochondrion] | several | - | - | -
Testis_PYDAMtr | Testis_pydam [extracellular space] ⇌ Testis_pydam [cytosol] | several | - | - | -
Testis_3MOX4HOXMte | Testis_3mox4hoxm [cytosol] → Testis_3mox4hoxm [extracellular space] | several | - | - | -
Testis_2M3OVACtm | Testis_2m3ovac [mitochondrion] → Testis_2m3ovac [cytosol] | several | - | - | -
Testis_2M3HVACte | Testis_2m3hvac [cytosol] → Testis_2m3hvac [extracellular space] | several | - | - | -
Testis_AK2LGCHOLt1 | Testis_ak2lgchol_hs [extracellular space] → Testis_ak2lgchol_hs [cytosol] | several | - | - | -
Testis_MMAt2e | Testis_mma [cytosol] ⇌ Testis_mma [extracellular space] | several | - | AQP8 | -
Testis_GLCRt1 | Testis_glcr [extracellular space] ⇌ Testis_glcr [cytosol] | several | - | SLC2A5 | -
Testis_N8ASPMDte | Testis_n8aspmd [cytosol] ⇌ Testis_n8aspmd [extracellular space] | several | - | SLC22A1 | -
Testis_PPBNGte | Testis_ppbng [cytosol] ⇌ Testis_ppbng [extracellular space] | several | - | - | -
Testis_AMETAMte | Testis_ametam [cytosol] ⇌ Testis_ametam [extracellular space] | several | - | - | -
Testis_SPHGNSte | Testis_sphings [cytosol] ⇌ Testis_sphings [extracellular space] | several | - | - | -
Testis_AACTte | Testis_aact [extracellular space] ⇌ Testis_aact [cytosol] | several | - | - | -
Testis_SELMETHt2e | Testis_selmeth [extracellular space] ⇌ Testis_selmeth [cytosol] | several | - | - | -
Testis_FDPte | Testis_fdp [cytosol] ⇌ Testis_fdp [extracellular space] | several | - | - | -
Testis_GA1tl | Testis_ga1_hs [extracellular space] → Testis_ga1_hs [compartment l] | several | - | - | -
Testis_GM1tl | Testis_gm1_hs [extracellular space] → Testis_gm1_hs [compartment l] | several | - | - | -
Testis_DHCRMter | Testis_dhcrm_hs [cytosol] → Testis_dhcrm_hs [endoplasmic reticulum] | several | - | - | -
Testis_GALSIDEter | Testis_galside_hs [cytosol] ⇌ Testis_galside_hs [endoplasmic reticulum] | several | - | - | -
Testis_HMR_0167 | Testis_caproic [extracellular space] ⇌ Testis_caproic [cytosol] | several | - | SLC27A6 or FABP3 or SLC27A1 or CD36 or SLC27A3 or FABP2 or FABP1 or FABP7 or FABP5 or SLC27A4 or FABP6 or FABP4 or FABP12 or FABP9 | -
Testis_HMR_0770 | Testis_gluside_hs [cytosol] ⇌ Testis_gluside_hs [extracellular space] | several | - | GLTP | -
Testis_HMR_1331 | Testis_prostgd2 [cytosol] ⇌ Testis_prostgd2 [endoplasmic reticulum] | several | - | - | -
Testis_HMR_1630 | Testis_cholcoar [cytosol] ⇌ Testis_cholcoar [mitochondrion] | several | - | CYP8B1 | -
Testis_HMR_3953 | Testis_6pgc [cytosol] ⇌ Testis_6pgc [endoplasmic reticulum] | several | - | - | -
Testis_HMR_6385 | Testis_udpgal [cytosol] + Testis_ump [endoplasmic reticulum] → Testis_ump [cytosol] + Testis_udpgal [endoplasmic reticulum] | several | - | SLC35A2 | -
Testis_HMR_7198 | Testis_Ser_Gly_Ala_X_Gly [compartment l] ⇌ Testis_Ser_Gly_Ala_X_Gly [endoplasmic reticulum] | several | - | - | -
Testis_HMR_8505 | Testis_lald_L [cytosol] ⇌ Testis_lald_L [mitochondrion] | several | - | - | -
Testis_HMR_8776 | Testis_hpyr [cytosol] ⇌ Testis_hpyr [mitochondrion] | several | - | - | -
Testis_HMR_9191 | Testis_ser_D [extracellular space] → Testis_ser_D [cytosol] | several | - | SLC7A10 or SLC3A2 | -
Testis_HMR_9627 | Testis_galgluside_hs [endoplasmic reticulum] ⇌ Testis_galgluside_hs [cytosol] | several | - | - | -
Testis_GALGLUSIDEtg | Testis_galgluside_hs [cytosol] ⇌ Testis_galgluside_hs [Golgi apparatus] | several | - | - | -
Testis_GALGLUSIDEtl | Testis_galgluside_hs [cytosol] ⇌ Testis_galgluside_hs [compartment l] | several | - | - | -
Testis_HMR_9680 | Testis_oaa [compartment x] ⇌ Testis_oaa [cytosol] | several | - | - | -
Testis_EX_5mthf(e)_[bc] | Testis_5mthf [extracellular space] ⇌ 5mthf [bc] | several | - | - | -
Prostate_EX_5mthf(e)_[bc] | Prostate_5mthf [extracellular space] ⇌ 5mthf [bc] | several | - | - | -
Kidney_EX_5mthf(e)_[bc] | 5mthf [bc] → Kidney_5mthf [extracellular space] | several | - | - | -
Kidney_EX_5mthf(e)_[u] | Kidney_5mthf [extracellular space] → 5mthf [compartment u] | several | - | - | -
Kidney_EX_5mthf(e)_[bcK] | Kidney_5mthf [extracellular space] → Kidney_5mthf [bcK] | several | - | - | -
Kidney_EX_5mthf[bcK]_[bc] | Kidney_5mthf [bcK] → 5mthf [bc] | several | - | - | -
BBB_5MTHF[CSF]upt | 5mthf [bc] → 5mthf [csf] | several | - | - | -
BBB_5MTHF[CSF]exp | 5mthf [csf] → 5mthf [bc] | several | - | - | -
Monocyte_EX_5mthf(e)_[bc] | Monocyte_5mthf [extracellular space] ⇌ 5mthf [bc] | several | - | - | -
Colon_EX_5mthf(e)_[bc] | 5mthf [bc] → Colon_5mthf [extracellular space] | several | - | - | -
Liver_EX_5mthf(e)_[bc] | Liver_5mthf [extracellular space] ⇌ 5mthf [bc] | several | - | - | -
Retina_EX_5mthf(e)_[bc] | Retina_5mthf [extracellular space] ⇌ 5mthf [bc] | several | - | - | -
Urinarybladder_EX_5mthf(e)_[bc] | Urinarybladder_5mthf [extracellular space] ⇌ 5mthf [bc] | several | - | - | -
Thyroidgland_EX_5mthf(e)_[bc] | Thyroidgland_5mthf [extracellular space] ⇌ 5mthf [bc] | several | - | - | -
Brain_EX_5mthf(e)_[csf] | Brain_5mthf [extracellular space] ⇌ 5mthf [csf] | several | - | - | -
Scord_EX_5mthf(e)_[csf] | Scord_5mthf [extracellular space] ⇌ 5mthf [csf] | several | - | - | -
Testis_EX_h2o2(e)_[bc] | Testis_h2o2 [extracellular space] ⇌ h2o2 [bc] | several | - | - | -
Testis_EX_CE1936(e)_[bc] | Testis_CE1936 [extracellular space] ⇌ CE1936 [bc] | several | - | - | -
Kidney_EX_CE1936(e)_[bc] | CE1936 [bc] → Kidney_CE1936 [extracellular space] | several | - | - | -
Kidney_EX_CE1936(e)_[u] | Kidney_CE1936 [extracellular space] → CE1936 [compartment u] | several | - | - | -
Kidney_EX_CE1936(e)_[bcK] | Kidney_CE1936 [extracellular space] → Kidney_CE1936 [bcK] | several | - | - | -
Kidney_EX_CE1936[bcK]_[bc] | Kidney_CE1936 [bcK] → CE1936 [bc] | several | - | - | -
Testis_EX_co2(e)_[bc] | Testis_co2 [extracellular space] → RBC_co2 [bc] | several | - | - | -
Testis_EX_pi(e)_[bc] | Testis_pi [extracellular space] ⇌ Phosphate [bc] | several | - | - | -
Testis_EX_ppi(e)_[bc] | Testis_ppi [extracellular space] ⇌ Diphosphate [bc] | several | - | - | -
Prostate_24_25DHVITD3tm | Prostate_2425dhvitd3 [mitochondrion] → Prostate_2425dhvitd3 [cytosol] | several | - | - | -
Prostate_24_25DHVITD3t | Prostate_2425dhvitd3 [cytosol] → Prostate_2425dhvitd3 [extracellular space] | several | - | - | -
Prostate_25HVITD3tin_m | Prostate_25hvitd3 [cytosol] → Prostate_25hvitd3 [mitochondrion] | several | - | - | -
Prostate_34DHOXPEGt | Prostate_34dhoxpeg [cytosol] ⇌ Prostate_34dhoxpeg [extracellular space] | several | - | - | -
Prostate_4ABUTtm | Prostate_4abut [cytosol] ⇌ Prostate_4abut [mitochondrion] | several | - | - | -
Prostate_4MPTNLte | Prostate_4mptnl [cytosol] ⇌ Prostate_4mptnl [extracellular space] | several | - | - | -
Prostate_4MPTNLtm | Prostate_4mptnl [cytosol] ⇌ Prostate_4mptnl [mitochondrion] | several | - | - | -
Prostate_5ADTSTSTERONEte | Prostate_5adtststerone [extracellular space] ⇌ Prostate_5adtststerone [cytosol] | several | - | - | -
Prostate_5ADTSTSTERONEtr | Prostate_5adtststerone [endoplasmic reticulum] ⇌ Prostate_5adtststerone [cytosol] | several | - | - | -
Prostate_5AOPtm | Prostate_5aop [cytosol] ⇌ Prostate_5aop [mitochondrion] | several | - | - | -
Prostate_7THFtm | Prostate_7thf [mitochondrion] → Prostate_7thf [cytosol] | several | - | - | -
Prostate_ACALDtr | Prostate_acald [endoplasmic reticulum] ⇌ Prostate_acald [cytosol] | several | - | - | -
Prostate_ACALDt | Prostate_acald [extracellular space] ⇌ Prostate_acald [cytosol] | several | - | - | -
Prostate_ACCOAtr | Prostate_accoa [cytosol] ⇌ Prostate_accoa [endoplasmic reticulum] | several | - | SLC33A1 | -
Prostate_ACGALtly | Prostate_acgal [compartment l] → Prostate_acgal [cytosol] | several | - | - | -
Prostate_ACGALtr | Prostate_acgal [cytosol] → Prostate_acgal [extracellular space] | several | - | - | -
Prostate_ACGAMtly | Prostate_acgam [compartment l] → Prostate_acgam [cytosol] | several | - | - | -
Prostate_ACNACNGAL14ACGLCGALGLUSIDEte | Prostate_acnacngal14acglcgalgluside_hs [extracellular space] ⇌ Prostate_acnacngal14acglcgalgluside_hs [cytosol] | several | - | - | -
Prostate_ACNACNGAL14ACGLCGALGLUSIDEtg | Prostate_acnacngal14acglcgalgluside_hs [Golgi apparatus] ⇌ Prostate_acnacngal14acglcgalgluside_hs [cytosol] | several | - | - | -
Prostate_ACtg | Prostate_ac [cytosol] ⇌ Prostate_ac [Golgi apparatus] | several | - | - | -
Prostate_AMETt2m | Prostate_amet [cytosol] + Prostate_ahcys [mitochondrion] ⇌ Prostate_ahcys [cytosol] + Prostate_amet [mitochondrion] | several | - | SLC25A26 or SLC25A26 or SLC25A26 | -
Prostate_ARACHDCOAtx | Prostate_arachdcoa [cytosol] ⇌ Prostate_arachdcoa [compartment x] | several | - | - | -
Prostate_BALAtmr | Prostate_ala_B [cytosol] ⇌ Prostate_ala_B [mitochondrion] | several | - | - | -
Prostate_BILGLCURtr | Prostate_bilglcur [cytosol] ⇌ Prostate_bilglcur [endoplasmic reticulum] | several | - | - | -
Prostate_BILIRUBtr | Prostate_bilirub [cytosol] ⇌ Prostate_bilirub [endoplasmic reticulum] | several | - | - | -
Prostate_CERT2rt | Prostate_gluside_hs [cytosol] ⇌ Prostate_gluside_hs [endoplasmic reticulum] | several | - | CERT1 | -
Prostate_CHSTEROLt1 | Prostate_chsterol [compartment l] ⇌ Prostate_chsterol [mitochondrion] | several | - | STARD3 | -
Prostate_CHSTEROLt3 | Prostate_chsterol [cytosol] ⇌ Prostate_chsterol [mitochondrion] | several | - | - | -
Prostate_CMPACNAtg | Prostate_cmp [Golgi apparatus] + Prostate_cmpacna [cytosol] ⇌ Prostate_cmp [cytosol] + Prostate_cmpacna [Golgi apparatus] | several | - | SLC35A1 | -
Prostate_COt | Prostate_co [cytosol] ⇌ Prostate_co [extracellular space] | several | - | - | -
Prostate_CRVNCtr | Prostate_crvnc [extracellular space] ⇌ Prostate_crvnc [cytosol] | several | - | - | -
Prostate_CSPG_At | Prostate_cspg_a [Golgi apparatus] → Prostate_cspg_a [extracellular space] | several | - | - | -
Prostate_CSPG_Atly | Prostate_cspg_a [extracellular space] → Prostate_cspg_a [compartment l] | several | - | - | -
Prostate_CSPG_Btly | Prostate_cspg_b [extracellular space] → Prostate_cspg_b [compartment l] | several | - | - | -
Prostate_CSPG_Ct | Prostate_cspg_c [Golgi apparatus] → Prostate_cspg_c [extracellular space] | several | - | - | -
Prostate_CSPG_Etly | Prostate_cspg_e [extracellular space] → Prostate_cspg_e [compartment l] | several | - | - | -
Prostate_DECDPtm | Prostate_decdp [cytosol] ⇌ Prostate_decdp [mitochondrion] | several | - | - | -
Prostate_DHEAtr | Prostate_dhea [endoplasmic reticulum] ⇌ Prostate_dhea [cytosol] | several | - | - | -
Prostate_DNDPt38m | Prostate_dudp [mitochondrion] + Prostate_dutp [cytosol] → Prostate_dudp [cytosol] + Prostate_dutp [mitochondrion] | several | - | SLC25A19 | -
Prostate_DOLGLCP_Lter | 0.1 Prostate_dolglcp_L [cytosol] → 0.1 Prostate_dolglcp_L [endoplasmic reticulum] | several | - | - | -
Prostate_DOLICHOL_Lter | 0.1 Prostate_dolichol_L [endoplasmic reticulum] ⇌ 0.1 Prostate_dolichol_L [cytosol] | several | - | - | -
Prostate_ESTRADIOLt | Prostate_estradiol [extracellular space] ⇌ Prostate_estradiol [cytosol] | several | - | - | -
Prostate_ESTRIOLtr | Prostate_estriol [endoplasmic reticulum] ⇌ Prostate_estriol [cytosol] | several | - | - | -
Prostate_ESTRONEGLCtr | Prostate_estroneglc [cytosol] ⇌ Prostate_estroneglc [endoplasmic reticulum] | several | - | - | -
Prostate_ESTRONEtr | Prostate_estrone [endoplasmic reticulum] ⇌ Prostate_estrone [cytosol] | several | - | - | -
Prostate_FE2t | Prostate_fe2 [extracellular space] → Prostate_fe2 [cytosol] | several | - | - | -

Subsystem: Transport